Path2Models BMID000000141212: Dioxin degradation
Organism: Listeria monocytogenes serotype 1/2a (strain 08-5923)
2 reactions and 3 genes.
The model assigns no subsystems; reactions are grouped by the KEGG pathway of their KEGG reaction, so a group may be only a fragment of its pathway. Arrows are two-way because the pipeline did not curate directions.

1. acetaldehyde:NAD+ oxidoreductase (CoA-acetylating) (MNXR353_i), EC 1.2.1.10
   H(+) + NADH(2-) + acetyl-CoA(4-) <=> CoA + acetaldehyde + NAD(+)  (intracellular)
   Genes: LM5923_1733 or MetaCyc_GH7Z_1741_MONOMER

2. R03966 (MNXR59574_i), EC 5.3.2.-, 5.3.2.6
   (3E)-2-oxohex-3-enedioate <=> (3E)-2-oxohex-3-enedioate  (intracellular)
   Genes: LM5923_2708